Recon3D (draeger-lab/ModelPolisher): Transport, extracellular (part 4 of 21)
Organism: Homo sapiens
2652 reactions and 291 genes.

330. Tauroursodeoxycholic acid 3-sulfate ABC bile acid transporter
   H2O [cytosol] + ATP [cytosol] + Tauroursodeoxycholic acid 3-sulfate [cytosol] → H+ [cytosol] + ADP [cytosol] + Orthophosphate [cytosol] + Tauroursodeoxycholic acid 3-sulfate [extracellular space]
   Genes: ABCC3 or ABCC3 or ABCC3 or ABCC4 or ABCC2 or ABCG2
   Evidence: PMID 19131563, 25210150
   Note: Sulfated bile acids are excreted from the liver into systematic blood circulation via MRP3 or MRP4.In the enterocyte, they are released into the lumen by MRP2 or ABCG2

331. taurohyocholic acid ABC bile acid transporter
   H2O [cytosol] + ATP [cytosol] + Taurohyocholic acid; N-(3alpha,6alpha,7alpha-Trihydroxy-5beta-cholan-24-oyl)taurine [cytosol] → H+ [cytosol] + ADP [cytosol] + Orthophosphate [cytosol] + Taurohyocholic acid; N-(3alpha,6alpha,7alpha-Trihydroxy-5beta-cholan-24-oyl)taurine [extracellular space]
   Genes: ABCC3 or ABCB11 or ABCC3 or ABCC3 or ABCC2
   Evidence: PMID 25210150, 26579438
   Note: The bile salt export pump (BSEP; ABCB11) is the major transporter on the canalicular membrane of the hepatocytes.  Bile acids in the ileocyte are exported across the apical membrane by MRP2 and across the basolateral membrane by MRP3. Colonocytes also have the MRP3 transporter. Note that affinity of MRP3 for unglucuronidated BAs is low. AH

332. taurohyocholic acid transport via sodium cotransport
   2 Sodium [extracellular space] + Taurohyocholic acid; N-(3alpha,6alpha,7alpha-Trihydroxy-5beta-cholan-24-oyl)taurine [extracellular space] → 2 Sodium [cytosol] + Taurohyocholic acid; N-(3alpha,6alpha,7alpha-Trihydroxy-5beta-cholan-24-oyl)taurine [cytosol]
   Genes: (SLC10A1) or (SLC10A2)
   Evidence: PMID 25210150, 26579438
   Note: The Na+-taurocholic acid co-transporting polypeptide (NTCP; SLC10A1) is one of the main transporters on the sinusoidal membrane of the hepatocytes. The apical sodium dependent bile acid transporter (ASBT; SLC10A2) is the major transporter on the brush border membrane of  the ileal enterocyte. AH

333. Taurodeoxycholic acid 3-sulfate ABC bile acid transporter
   H2O [cytosol] + ATP [cytosol] + Taurodeoxycholic acid 3-sulfate [cytosol] → H+ [cytosol] + ADP [cytosol] + Orthophosphate [cytosol] + Taurodeoxycholic acid 3-sulfate [extracellular space]
   Genes: ABCC3 or ABCC3 or ABCC3 or ABCC4 or ABCC2 or ABCG2
   Evidence: PMID 19131563, 25210150
   Note: Sulfated bile acids are excreted from the liver into systematic blood circulation via MRP3 or MRP4.In the enterocyte, they are released into the lumen by MRP2 or ABCG2

334. Taurochenodeoxycholic acid 3-sulfate ABC bile acid transporter
   H2O [cytosol] + ATP [cytosol] + Taurochenodeoxycholic acid 3-sulfate [cytosol] → H+ [cytosol] + ADP [cytosol] + Orthophosphate [cytosol] + Taurochenodeoxycholic acid 3-sulfate [extracellular space]
   Genes: ABCC3 or ABCC3 or ABCC3 or ABCC4 or ABCC2 or ABCG2
   Evidence: PMID 19131563, 25210150
   Note: Sulfated bile acids are excreted from the liver into systematic blood circulation via MRP3 or MRP4.In the enterocyte, they are released into the lumen by MRP2 or ABCG2

335. Taurocholic acid 3-sulfate ABC bile acid transporter
   H2O [cytosol] + ATP [cytosol] + Taurocholic acid 3-sulfate [cytosol] → H+ [cytosol] + ADP [cytosol] + Orthophosphate [cytosol] + Taurocholic acid 3-sulfate [extracellular space]
   Genes: ABCC3 or ABCC3 or ABCC3 or ABCC4 or ABCC2 or ABCG2
   Evidence: PMID 19131563, 25210150
   Note: Sulfated bile acids are excreted from the liver into systematic blood circulation via MRP3 or MRP4.In the enterocyte, they are released into the lumen by MRP2 or ABCG2

336. Lithocholic acid 3-sulfate ABC bile acid transporter
   H2O [cytosol] + ATP [cytosol] + Lithocholic acid 3-sulfate [cytosol] → H+ [cytosol] + ADP [cytosol] + Orthophosphate [cytosol] + Lithocholic acid 3-sulfate [extracellular space]
   Genes: ABCC3 or ABCC3 or ABCC3 or ABCC4 or ABCC2 or ABCG2
   Evidence: PMID 19131563, 25210150
   Note: Sulfated bile acids are excreted from the liver into systematic blood circulation via MRP3 or MRP4.In the enterocyte, they are released into the lumen by MRP2 or ABCG2

337. Isocholic acid ABC bile acid transporter
   H2O [cytosol] + ATP [cytosol] + Isochenodeoxycholic acid; 3beta,7alpha,12alpha-Trihydroxy-5beta-cholanic acid [cytosol] → H+ [cytosol] + ADP [cytosol] + Orthophosphate [cytosol] + Isochenodeoxycholic acid; 3beta,7alpha,12alpha-Trihydroxy-5beta-cholanic acid [extracellular space]
   Genes: ABCC3 or ABCB11 or ABCC3 or ABCC3 or ABCC2 or ABCC4
   Evidence: PMID 25210150, 26579438, 23506869
   Note: The bile salt export pump (BSEP; ABCB11) is the major transporter on the canalicular membrane of the hepatocytes.  MRP3 and MRP4 also contribute. Bile acids in the ileocyte are exported across the apical membrane by MRP2 and across the basolateral membrane by MRP3. Colonocytes also have the MRP3 transporter. Note that affinity of MRP3 for unglucuronidated BAs is low. AH

338. Isocholic acid transport via sodium cotransport
   2 Sodium [extracellular space] + Isochenodeoxycholic acid; 3beta,7alpha,12alpha-Trihydroxy-5beta-cholanic acid [extracellular space] → 2 Sodium [cytosol] + Isochenodeoxycholic acid; 3beta,7alpha,12alpha-Trihydroxy-5beta-cholanic acid [cytosol]
   Genes: (SLC10A1) or (SLC10A2)
   Evidence: PMID 25210150, 26579438
   Note: The Na+-taurocholic acid co-transporting polypeptide (NTCP; SLC10A1) is one of the main transporters on the sinusoidal membrane of the hepatocytes. The apical sodium dependent bile acid transporter (ASBT; SLC10A2) is the major transporter on the brush border membrane of  the ileal enterocyte. AH

339. Isochenodeoxycholic acid ABC bile acid transporter
   H2O [cytosol] + ATP [cytosol] + Isochenodeoxycholic acid; 3beta,7alpha-Dihydroxy-5beta-cholanic acid [cytosol] → H+ [cytosol] + ADP [cytosol] + Orthophosphate [cytosol] + Isochenodeoxycholic acid; 3beta,7alpha-Dihydroxy-5beta-cholanic acid [extracellular space]
   Genes: ABCC3 or ABCB11 or ABCC3 or ABCC3 or ABCC2 or ABCC4
   Evidence: PMID 25210150, 26579438, 23506869
   Note: The bile salt export pump (BSEP; ABCB11) is the major transporter on the canalicular membrane of the hepatocytes.  MRP3 and MRP4 also contribute. Bile acids in the ileocyte are exported across the apical membrane by MRP2 and across the basolateral membrane by MRP3. Colonocytes also have the MRP3 transporter. Note that affinity of MRP3 for unglucuronidated BAs is low. AH

340. Isochenodeoxycholic acid transport via sodium cotransport
   2 Sodium [extracellular space] + Isochenodeoxycholic acid; 3beta,7alpha-Dihydroxy-5beta-cholanic acid [extracellular space] → 2 Sodium [cytosol] + Isochenodeoxycholic acid; 3beta,7alpha-Dihydroxy-5beta-cholanic acid [cytosol]
   Genes: (SLC10A1) or (SLC10A2)
   Evidence: PMID 25210150, 26579438
   Note: The Na+-taurocholic acid co-transporting polypeptide (NTCP; SLC10A1) is one of the main transporters on the sinusoidal membrane of the hepatocytes. The apical sodium dependent bile acid transporter (ASBT; SLC10A2) is the major transporter on the brush border membrane of  the ileal enterocyte. AH

341. hyocholic acid ABC bile acid transporter
   H2O [cytosol] + ATP [cytosol] + Hyocholic acid; gamma-Muricholate [cytosol] → H+ [cytosol] + ADP [cytosol] + Orthophosphate [cytosol] + Hyocholic acid; gamma-Muricholate [extracellular space]
   Genes: ABCC3 or ABCB11 or ABCC3 or ABCC3 or ABCC2
   Evidence: PMID 25210150, 26579438
   Note: The bile salt export pump (BSEP; ABCB11) is the major transporter on the canalicular membrane of the hepatocytes.  Bile acids in the ileocyte are exported across the apical membrane by MRP2 and across the basolateral membrane by MRP3. Colonocytes also have the MRP3 transporter. Note that affinity of MRP3 for unglucuronidated BAs is low. AH

342. hyocholic acid transport via sodium cotransport
   2 Sodium [extracellular space] + Hyocholic acid; gamma-Muricholate [extracellular space] → 2 Sodium [cytosol] + Hyocholic acid; gamma-Muricholate [cytosol]
   Genes: (SLC10A1) or (SLC10A2)
   Evidence: PMID 25210150, 26579438
   Note: The Na+-taurocholic acid co-transporting polypeptide (NTCP; SLC10A1) is one of the main transporters on the sinusoidal membrane of the hepatocytes. The apical sodium dependent bile acid transporter (ASBT; SLC10A2) is the major transporter on the brush border membrane of  the ileal enterocyte. AH

343. Bile salt transport (hyocholic acid)
   Hyocholic acid; gamma-Muricholate [cytosol] ⇌ Hyocholic acid; gamma-Muricholate [endoplasmic reticulum]
   Evidence: PMID 15975683
   Note: Based on r0970 on VMH, which transports similar compound. AH

344. Resistance-Nodulation-Cell Division (Rnd) Tcdb:2.A.60.1.14
   Bicarbonate [cytosol] + Taurolithocholate [extracellular space] + Glutathionyl-Leuc4 [cytosol] → Bicarbonate [extracellular space] + Taurolithocholate [cytosol] + Glutathionyl-Leuc4 [extracellular space]
   Genes: SLCO1A2
   Evidence: PMID 11076394, 11076396, 14579113

345. Resistance-Nodulation-Cell Division (Rnd) Tcdb:2.A.60.1.14
   Bicarbonate [cytosol] + Taurolithocholate [extracellular space] + 1-(S-Glutathionyl)-2,4-Dinitrobenzene [cytosol] → Bicarbonate [extracellular space] + Taurolithocholate [cytosol] + 1-(S-Glutathionyl)-2,4-Dinitrobenzene [extracellular space]
   Genes: SLCO1A2
   Evidence: PMID 11076394, 11076396, 14579113

346. Resistance-Nodulation-Cell Division (Rnd) Tcdb:2.A.60.1.14
   Bicarbonate [cytosol] + Taurolithocholate [extracellular space] + S-Glutathionyl-Ethacrynic-Acid [cytosol] → Bicarbonate [extracellular space] + Taurolithocholate [cytosol] + S-Glutathionyl-Ethacrynic-Acid [extracellular space]
   Genes: SLCO1A2
   Evidence: PMID 11076394, 11076396, 14579113

347. Resistance-Nodulation-Cell Division (Rnd) Tcdb:2.A.60.1.14
   Bicarbonate [cytosol] + Glycolithocholate [extracellular space] + Glutathionyl-Leuc4 [cytosol] → Bicarbonate [extracellular space] + Glycolithocholate [cytosol] + Glutathionyl-Leuc4 [extracellular space]
   Genes: SLCO1A2
   Evidence: PMID 11076394, 11076396, 14579113

348. Resistance-Nodulation-Cell Division (Rnd) Tcdb:2.A.60.1.14
   Bicarbonate [cytosol] + Glycolithocholate [extracellular space] + 1-(S-Glutathionyl)-2,4-Dinitrobenzene [cytosol] → Bicarbonate [extracellular space] + Glycolithocholate [cytosol] + 1-(S-Glutathionyl)-2,4-Dinitrobenzene [extracellular space]
   Genes: SLCO1A2
   Evidence: PMID 11076394, 11076396, 14579113

349. Resistance-Nodulation-Cell Division (Rnd) Tcdb:2.A.60.1.14
   Bicarbonate [cytosol] + Glycolithocholate [extracellular space] + S-Glutathionyl-Ethacrynic-Acid [cytosol] → Bicarbonate [extracellular space] + Glycolithocholate [cytosol] + S-Glutathionyl-Ethacrynic-Acid [extracellular space]
   Genes: SLCO1A2
   Evidence: PMID 11076394, 11076396, 14579113

350. Resistance-Nodulation-Cell Division (Rnd) Tcdb:2.A.60.1.14
   Bicarbonate [cytosol] + 1-(S-Glutathionyl)-2,4-Dinitrobenzene [cytosol] + Ursodeoxycholate [extracellular space] → Bicarbonate [extracellular space] + 1-(S-Glutathionyl)-2,4-Dinitrobenzene [extracellular space] + Ursodeoxycholate [cytosol]
   Genes: SLCO1A2
   Evidence: PMID 11076394, 11076396, 14579113

351. Resistance-Nodulation-Cell Division (Rnd) Tcdb:2.A.60.1.14
   Bicarbonate [cytosol] + S-Glutathionyl-Ethacrynic-Acid [cytosol] + Ursodeoxycholate [extracellular space] → Bicarbonate [extracellular space] + S-Glutathionyl-Ethacrynic-Acid [extracellular space] + Ursodeoxycholate [cytosol]
   Genes: SLCO1A2
   Evidence: PMID 11076394, 11076396, 14579113

352. Resistance-Nodulation-Cell Division (Rnd) Tcdb:2.A.60.1.14
   Bicarbonate [cytosol] + Tauroursodeoxycholate [extracellular space] + Glutathionyl-Leuc4 [cytosol] → Bicarbonate [extracellular space] + Tauroursodeoxycholate [cytosol] + Glutathionyl-Leuc4 [extracellular space]
   Genes: SLCO1A2
   Evidence: PMID 11076394, 11076396, 14579113

353. Resistance-Nodulation-Cell Division (Rnd) Tcdb:2.A.60.1.14
   Bicarbonate [cytosol] + Tauroursodeoxycholate [extracellular space] + 1-(S-Glutathionyl)-2,4-Dinitrobenzene [cytosol] → Bicarbonate [extracellular space] + Tauroursodeoxycholate [cytosol] + 1-(S-Glutathionyl)-2,4-Dinitrobenzene [extracellular space]
   Genes: SLCO1A2
   Evidence: PMID 11076394, 11076396, 14579113

354. Resistance-Nodulation-Cell Division (Rnd) Tcdb:2.A.60.1.14
   Bicarbonate [cytosol] + Tauroursodeoxycholate [extracellular space] + S-Glutathionyl-Ethacrynic-Acid [cytosol] → Bicarbonate [extracellular space] + Tauroursodeoxycholate [cytosol] + S-Glutathionyl-Ethacrynic-Acid [extracellular space]
   Genes: SLCO1A2
   Evidence: PMID 11076394, 11076396, 14579113

355. Resistance-Nodulation-Cell Division (Rnd) Tcdb:2.A.60.1.14
   Bicarbonate [cytosol] + Glycoursodeoxycholate [extracellular space] + Glutathionyl-Leuc4 [cytosol] → Bicarbonate [extracellular space] + Glycoursodeoxycholate [cytosol] + Glutathionyl-Leuc4 [extracellular space]
   Genes: SLCO1A2
   Evidence: PMID 11076394, 11076396, 14579113

356. Resistance-Nodulation-Cell Division (Rnd) Tcdb:2.A.60.1.14
   Bicarbonate [cytosol] + Glycoursodeoxycholate [extracellular space] + 1-(S-Glutathionyl)-2,4-Dinitrobenzene [cytosol] → Bicarbonate [extracellular space] + Glycoursodeoxycholate [cytosol] + 1-(S-Glutathionyl)-2,4-Dinitrobenzene [extracellular space]
   Genes: SLCO1A2
   Evidence: PMID 11076394, 11076396, 14579113

357. Resistance-Nodulation-Cell Division (Rnd) Tcdb:2.A.60.1.14
   Bicarbonate [cytosol] + Glycoursodeoxycholate [extracellular space] + S-Glutathionyl-Ethacrynic-Acid [cytosol] → Bicarbonate [extracellular space] + Glycoursodeoxycholate [cytosol] + S-Glutathionyl-Ethacrynic-Acid [extracellular space]
   Genes: SLCO1A2
   Evidence: PMID 11076394, 11076396, 14579113

358. Resistance-Nodulation-Cell Division (Rnd) Tcdb:2.A.60.1.14
   Bicarbonate [cytosol] + Glutathionyl-Leuc4 [cytosol] + Sulfoglycolithocholate [extracellular space] → Bicarbonate [extracellular space] + Glutathionyl-Leuc4 [extracellular space] + Sulfoglycolithocholate [cytosol]
   Genes: SLCO1A2
   Evidence: PMID 11076394, 11076396, 14579113

359. Resistance-Nodulation-Cell Division (Rnd) Tcdb:2.A.60.1.14
   Bicarbonate [cytosol] + 1-(S-Glutathionyl)-2,4-Dinitrobenzene [cytosol] + Sulfoglycolithocholate [extracellular space] → Bicarbonate [extracellular space] + 1-(S-Glutathionyl)-2,4-Dinitrobenzene [extracellular space] + Sulfoglycolithocholate [cytosol]
   Genes: SLCO1A2
   Evidence: PMID 11076394, 11076396, 14579113

360. Resistance-Nodulation-Cell Division (Rnd) Tcdb:2.A.60.1.14
   Bicarbonate [cytosol] + S-Glutathionyl-Ethacrynic-Acid [cytosol] + Sulfoglycolithocholate [extracellular space] → Bicarbonate [extracellular space] + S-Glutathionyl-Ethacrynic-Acid [extracellular space] + Sulfoglycolithocholate [cytosol]
   Genes: SLCO1A2
   Evidence: PMID 11076394, 11076396, 14579113

361. Resistance-Nodulation-Cell Division (Rnd) Tcdb:2.A.60.1.14
   Bicarbonate [cytosol] + Glutathionyl-Leuc4 [cytosol] + Sulfotaurolithocholate [extracellular space] → Bicarbonate [extracellular space] + Glutathionyl-Leuc4 [extracellular space] + Sulfotaurolithocholate [cytosol]
   Genes: SLCO1A2
   Evidence: PMID 11076394, 11076396, 14579113

362. Resistance-Nodulation-Cell Division (Rnd) Tcdb:2.A.60.1.14
   Bicarbonate [cytosol] + 1-(S-Glutathionyl)-2,4-Dinitrobenzene [cytosol] + Sulfotaurolithocholate [extracellular space] → Bicarbonate [extracellular space] + 1-(S-Glutathionyl)-2,4-Dinitrobenzene [extracellular space] + Sulfotaurolithocholate [cytosol]
   Genes: SLCO1A2
   Evidence: PMID 11076394, 11076396, 14579113

363. Resistance-Nodulation-Cell Division (Rnd) Tcdb:2.A.60.1.14
   Bicarbonate [cytosol] + S-Glutathionyl-Ethacrynic-Acid [cytosol] + Sulfotaurolithocholate [extracellular space] → Bicarbonate [extracellular space] + S-Glutathionyl-Ethacrynic-Acid [extracellular space] + Sulfotaurolithocholate [cytosol]
   Genes: SLCO1A2
   Evidence: PMID 11076394, 11076396, 14579113

364. Resistance-Nodulation-Cell Division (Rnd) Tcdb:2.A.60.1.14
   Bicarbonate [cytosol] + Sulfochenodeoxycholate [extracellular space] + Glutathionyl-Leuc4 [cytosol] → Bicarbonate [extracellular space] + Sulfochenodeoxycholate [cytosol] + Glutathionyl-Leuc4 [extracellular space]
   Genes: SLCO1A2
   Evidence: PMID 11076394, 11076396, 14579113

365. Resistance-Nodulation-Cell Division (Rnd) Tcdb:2.A.60.1.14
   Bicarbonate [cytosol] + Sulfochenodeoxycholate [extracellular space] + 1-(S-Glutathionyl)-2,4-Dinitrobenzene [cytosol] → Bicarbonate [extracellular space] + Sulfochenodeoxycholate [cytosol] + 1-(S-Glutathionyl)-2,4-Dinitrobenzene [extracellular space]
   Genes: SLCO1A2
   Evidence: PMID 11076394, 11076396, 14579113

366. Resistance-Nodulation-Cell Division (Rnd) Tcdb:2.A.60.1.14
   Bicarbonate [cytosol] + Sulfochenodeoxycholate [extracellular space] + S-Glutathionyl-Ethacrynic-Acid [cytosol] → Bicarbonate [extracellular space] + Sulfochenodeoxycholate [cytosol] + S-Glutathionyl-Ethacrynic-Acid [extracellular space]
   Genes: SLCO1A2
   Evidence: PMID 11076394, 11076396, 14579113

367. Resistance-Nodulation-Cell Division (Rnd) Tcdb:2.A.60.1.14
   Bicarbonate [cytosol] + Bilirubin [extracellular space] + Glutathionyl-Leuc4 [cytosol] → Bicarbonate [extracellular space] + Bilirubin [cytosol] + Glutathionyl-Leuc4 [extracellular space]
   Genes: SLCO1A2
   Evidence: PMID 11076396, 14579113

368. Resistance-Nodulation-Cell Division (Rnd) Tcdb:2.A.60.1.14
   Bicarbonate [cytosol] + Bilirubin [extracellular space] + 1-(S-Glutathionyl)-2,4-Dinitrobenzene [cytosol] → Bicarbonate [extracellular space] + Bilirubin [cytosol] + 1-(S-Glutathionyl)-2,4-Dinitrobenzene [extracellular space]
   Genes: SLCO1A2
   Evidence: PMID 11076396, 14579113

369. Resistance-Nodulation-Cell Division (Rnd) Tcdb:2.A.60.1.14
   Bicarbonate [cytosol] + Bilirubin [extracellular space] + S-Glutathionyl-Ethacrynic-Acid [cytosol] → Bicarbonate [extracellular space] + Bilirubin [cytosol] + S-Glutathionyl-Ethacrynic-Acid [extracellular space]
   Genes: SLCO1A2
   Evidence: PMID 11076396, 14579113

370. Resistance-Nodulation-Cell Division (Rnd) Tcdb:2.A.60.1.14
   Bicarbonate [cytosol] + L-Thyroxine [extracellular space] + Glutathionyl-Leuc4 [cytosol] → Bicarbonate [extracellular space] + L-Thyroxine [cytosol] + Glutathionyl-Leuc4 [extracellular space]
   Genes: SLCO1A2
   Evidence: PMID 11076396, 14579113

371. T4 Transport via Facilitated Diffusion
   L-Thyroxine [extracellular space] ⇌ L-Thyroxine [cytosol]
   Genes: SLC16A2
   Evidence: PMID 12871948, 7981683

372. Resistance-Nodulation-Cell Division (Rnd) Tcdb:2.A.60.1.14
   Bicarbonate [cytosol] + L-Thyroxine [extracellular space] + 1-(S-Glutathionyl)-2,4-Dinitrobenzene [cytosol] → Bicarbonate [extracellular space] + L-Thyroxine [cytosol] + 1-(S-Glutathionyl)-2,4-Dinitrobenzene [extracellular space]
   Genes: SLCO1A2
   Evidence: PMID 11076396, 14579113

373. Resistance-Nodulation-Cell Division (Rnd) Tcdb:2.A.60.1.14
   Bicarbonate [cytosol] + L-Thyroxine [extracellular space] + S-Glutathionyl-Ethacrynic-Acid [cytosol] → Bicarbonate [extracellular space] + L-Thyroxine [cytosol] + S-Glutathionyl-Ethacrynic-Acid [extracellular space]
   Genes: SLCO1A2
   Evidence: PMID 11076396, 14579113

374. Resistance-Nodulation-Cell Division (Rnd) Tcdb:2.A.60.1.14
   Bicarbonate [cytosol] + 3,3,5-Triiodo-L-Thyronine [extracellular space] + Glutathionyl-Leuc4 [cytosol] → Bicarbonate [extracellular space] + 3,3,5-Triiodo-L-Thyronine [cytosol] + Glutathionyl-Leuc4 [extracellular space]
   Genes: SLCO1A2
   Evidence: PMID 11076396, 14579113

375. T3 Transport via Facilitated Diffusion
   3,3,5-Triiodo-L-Thyronine [extracellular space] ⇌ 3,3,5-Triiodo-L-Thyronine [cytosol]
   Genes: SLC16A2
   Evidence: PMID 12871948, 7981683

376. Resistance-Nodulation-Cell Division (Rnd) Tcdb:2.A.60.1.14
   Bicarbonate [cytosol] + 3,3,5-Triiodo-L-Thyronine [extracellular space] + 1-(S-Glutathionyl)-2,4-Dinitrobenzene [cytosol] → Bicarbonate [extracellular space] + 3,3,5-Triiodo-L-Thyronine [cytosol] + 1-(S-Glutathionyl)-2,4-Dinitrobenzene [extracellular space]
   Genes: SLCO1A2
   Evidence: PMID 11076396, 14579113

377. Resistance-Nodulation-Cell Division (Rnd) Tcdb:2.A.60.1.14
   Bicarbonate [cytosol] + 3,3,5-Triiodo-L-Thyronine [extracellular space] + S-Glutathionyl-Ethacrynic-Acid [cytosol] → Bicarbonate [extracellular space] + 3,3,5-Triiodo-L-Thyronine [cytosol] + S-Glutathionyl-Ethacrynic-Acid [extracellular space]
   Genes: SLCO1A2
   Evidence: PMID 11076396, 14579113

378. Resistance-Nodulation-Cell Division (Rnd) Tcdb:2.A.60.1.14
   Bicarbonate [cytosol] + Glutathionyl-Leuc4 [cytosol] + 3,3',5'-Triiodothyronine [extracellular space] → Bicarbonate [extracellular space] + Glutathionyl-Leuc4 [extracellular space] + 3,3',5'-Triiodothyronine [cytosol]
   Genes: SLCO1A2
   Evidence: PMID 11076396, 14579113

379. Resistance-Nodulation-Cell Division (Rnd) Tcdb:2.A.60.1.14
   Bicarbonate [cytosol] + 1-(S-Glutathionyl)-2,4-Dinitrobenzene [cytosol] + 3,3',5'-Triiodothyronine [extracellular space] → Bicarbonate [extracellular space] + 1-(S-Glutathionyl)-2,4-Dinitrobenzene [extracellular space] + 3,3',5'-Triiodothyronine [cytosol]
   Genes: SLCO1A2
   Evidence: PMID 11076396, 14579113

380. Resistance-Nodulation-Cell Division (Rnd) Tcdb:2.A.60.1.14
   Bicarbonate [cytosol] + S-Glutathionyl-Ethacrynic-Acid [cytosol] + 3,3',5'-Triiodothyronine [extracellular space] → Bicarbonate [extracellular space] + S-Glutathionyl-Ethacrynic-Acid [extracellular space] + 3,3',5'-Triiodothyronine [cytosol]
   Genes: SLCO1A2
   Evidence: PMID 11076396, 14579113

381. Resistance-Nodulation-Cell Division (Rnd) Tcdb:2.A.60.1.14
   Bicarbonate [cytosol] + Prostaglandin E2 [extracellular space] + Glutathionyl-Leuc4 [cytosol] → Bicarbonate [extracellular space] + Prostaglandin E2 [cytosol] + Glutathionyl-Leuc4 [extracellular space]
   Genes: SLCO1A2
   Evidence: PMID 11076396, 14579113

382. Prostaglandin Uniport
   Prostaglandin E2 [extracellular space] ⇌ Prostaglandin E2 [cytosol]
   Genes: SLC22A2 or SLC22A2 or SLC22A1
   Evidence: PMID 12827517, 12883891, 9187257
   Note: electrogenic, Na indepdendent & rev NJ

383. Prostaglandine E2 Transport (ATP-Dependent)
   H2O [cytosol] + ATP [cytosol] + Prostaglandin E2 [cytosol] → H+ [cytosol] + ADP [cytosol] + Orthophosphate [cytosol] + Prostaglandin E2 [extracellular space]
   Genes: ABCC4
   Evidence: PMID 11447229, 12637526, 12835412

384. Resistance-Nodulation-Cell Division (Rnd) Tcdb:2.A.60.1.14
   Bicarbonate [cytosol] + Prostaglandin E2 [extracellular space] + 1-(S-Glutathionyl)-2,4-Dinitrobenzene [cytosol] → Bicarbonate [extracellular space] + Prostaglandin E2 [cytosol] + 1-(S-Glutathionyl)-2,4-Dinitrobenzene [extracellular space]
   Genes: SLCO1A2
   Evidence: PMID 11076396, 14579113

385. Resistance-Nodulation-Cell Division (Rnd) Tcdb:2.A.60.1.14
   Bicarbonate [cytosol] + Prostaglandin E2 [extracellular space] + S-Glutathionyl-Ethacrynic-Acid [cytosol] → Bicarbonate [extracellular space] + Prostaglandin E2 [cytosol] + S-Glutathionyl-Ethacrynic-Acid [extracellular space]
   Genes: SLCO1A2
   Evidence: PMID 11076396, 14579113

386. Resistance-Nodulation-Cell Division (Rnd) Tcdb:2.A.60.1.5
   Bicarbonate [cytosol] + Arachidonate [extracellular space] + S-Glutathionyl-Ethacrynic-Acid [cytosol] → Bicarbonate [extracellular space] + Arachidonate [cytosol] + S-Glutathionyl-Ethacrynic-Acid [extracellular space]
   Genes: SLCO1B1
   Evidence: PMID 11076396, 14579113

387. Resistance-Nodulation-Cell Division (Rnd) Tcdb:2.A.60.1.5
   Bicarbonate [cytosol] + Leukotriene C4 [extracellular space] + Glutathionyl-Leuc4 [cytosol] → Bicarbonate [extracellular space] + Leukotriene C4 [cytosol] + Glutathionyl-Leuc4 [extracellular space]
   Genes: SLCO1B1
   Evidence: PMID 11076396, 14579113

388. Organic Anion Transporter 5 Utilized Transport
   Leukotriene C4 [extracellular space] ⇌ Leukotriene C4 [cytosol]
   Genes: SLC22A10
   Evidence: PMID 11023036, 12739169, 12856180, 12883891, 1554704, 18021224, 4553030, 793184, 8725559, 8781017

389. Resistance-Nodulation-Cell Division (Rnd) Tcdb:2.A.60.1.5
   Bicarbonate [cytosol] + Leukotriene C4 [extracellular space] + 1-(S-Glutathionyl)-2,4-Dinitrobenzene [cytosol] → Bicarbonate [extracellular space] + Leukotriene C4 [cytosol] + 1-(S-Glutathionyl)-2,4-Dinitrobenzene [extracellular space]
   Genes: SLCO1B1
   Evidence: PMID 11076396, 14579113

390. Resistance-Nodulation-Cell Division (Rnd) Tcdb:2.A.60.1.5
   Bicarbonate [cytosol] + Leukotriene C4 [extracellular space] + S-Glutathionyl-Ethacrynic-Acid [cytosol] → Bicarbonate [extracellular space] + Leukotriene C4 [cytosol] + S-Glutathionyl-Ethacrynic-Acid [extracellular space]
   Genes: SLCO1B1
   Evidence: PMID 11076396, 14579113

391. Resistance-Nodulation-Cell Division (Rnd) Tcdb:2.A.60.1.5
   Bicarbonate [cytosol] + Estrone 3-Sulfate [extracellular space] + 1-(S-Glutathionyl)-2,4-Dinitrobenzene [cytosol] → Bicarbonate [extracellular space] + Estrone 3-Sulfate [cytosol] + 1-(S-Glutathionyl)-2,4-Dinitrobenzene [extracellular space]
   Genes: SLCO1B1
   Evidence: PMID 11076396, 14579113

392. Resistance-Nodulation-Cell Division (Rnd) Tcdb:2.A.60.1.5
   Bicarbonate [cytosol] + Estrone 3-Sulfate [extracellular space] + S-Glutathionyl-Ethacrynic-Acid [cytosol] → Bicarbonate [extracellular space] + Estrone 3-Sulfate [cytosol] + S-Glutathionyl-Ethacrynic-Acid [extracellular space]
   Genes: SLCO1B1
   Evidence: PMID 11076396, 14579113

393. Resistance-Nodulation-Cell Division (Rnd) Tcdb:2.A.60.1.5
   Bicarbonate [cytosol] + 3Beta-Hydroxyandrost-5-En-17-One 3-Sulfate [extracellular space] + 1-(S-Glutathionyl)-2,4-Dinitrobenzene [cytosol] → Bicarbonate [extracellular space] + 3Beta-Hydroxyandrost-5-En-17-One 3-Sulfate [cytosol] + 1-(S-Glutathionyl)-2,4-Dinitrobenzene [extracellular space]
   Genes: SLCO1B1
   Evidence: PMID 11076396, 14579113

394. Resistance-Nodulation-Cell Division (Rnd) Tcdb:2.A.60.1.5
   Bicarbonate [cytosol] + 3Beta-Hydroxyandrost-5-En-17-One 3-Sulfate [extracellular space] + S-Glutathionyl-Ethacrynic-Acid [cytosol] → Bicarbonate [extracellular space] + 3Beta-Hydroxyandrost-5-En-17-One 3-Sulfate [cytosol] + S-Glutathionyl-Ethacrynic-Acid [extracellular space]
   Genes: SLCO1B1
   Evidence: PMID 11076396, 14579113

395. Resistance-Nodulation-Cell Division (Rnd) Tcdb:2.A.60.1.5
   Bicarbonate [cytosol] + Bis(Beta-Glucosyluronate)Bilirubin [extracellular space] + Glutathionyl-Leuc4 [cytosol] → Bicarbonate [extracellular space] + Bis(Beta-Glucosyluronate)Bilirubin [cytosol] + Glutathionyl-Leuc4 [extracellular space]
   Genes: SLCO1B1
   Evidence: PMID 11076396, 14579113

396. Resistance-Nodulation-Cell Division (Rnd) Tcdb:2.A.60.1.5
   Bicarbonate [cytosol] + Bis(Beta-Glucosyluronate)Bilirubin [extracellular space] + 1-(S-Glutathionyl)-2,4-Dinitrobenzene [cytosol] → Bicarbonate [extracellular space] + Bis(Beta-Glucosyluronate)Bilirubin [cytosol] + 1-(S-Glutathionyl)-2,4-Dinitrobenzene [extracellular space]
   Genes: SLCO1B1
   Evidence: PMID 11076396, 14579113

397. Resistance-Nodulation-Cell Division (Rnd) Tcdb:2.A.60.1.5
   Bicarbonate [cytosol] + Bis(Beta-Glucosyluronate)Bilirubin [extracellular space] + S-Glutathionyl-Ethacrynic-Acid [cytosol] → Bicarbonate [extracellular space] + Bis(Beta-Glucosyluronate)Bilirubin [cytosol] + S-Glutathionyl-Ethacrynic-Acid [extracellular space]
   Genes: SLCO1B1
   Evidence: PMID 11076396, 14579113

398. Bile Acid Intracellular Transport
   Taurochenodeoxycholate [extracellular space] ⇌ Taurochenodeoxycholate [cytosol]
   Note: unknown mechanism, however bile acids need to be secreted out of the cell NJ

399. ATP-Binding Cassette (ABC) Tcdb:3.A.1.201.2
   H2O [cytosol] + ATP [cytosol] + Taurochenodeoxycholate [cytosol] → H+ [cytosol] + ADP [cytosol] + Orthophosphate [cytosol] + Taurochenodeoxycholate [extracellular space]
   Genes: ABCB11
   Evidence: PMID 15297262, 17416343

400. Glycoside-Pentoside-Hexuronide (Gph):Cation Symporter Tcdb:2.A.28.1.1
   2 Sodium [extracellular space] + Taurochenodeoxycholate [extracellular space] → 2 Sodium [cytosol] + Taurochenodeoxycholate [cytosol]
   Genes: SLC10A1
   Evidence: PMID 11076396, 11819755, 17404808, 6384004

401. Transport of 5-Hydroxyindoleacetate
   Sulfate [cytosol] + 5-Hydroxyindoleacetate [extracellular space] ⇌ 5-Hydroxyindoleacetate [cytosol] + Sulfate [extracellular space]
   Genes: SLC4A1

402. Transport of Quinolinic Acid
   Sulfate [cytosol] + Quinolinic Acid [extracellular space] ⇌ Quinolinic Acid [cytosol] + Sulfate [extracellular space]
   Genes: SLC22A6

403. Transport of Methylmalonate, Antiport with Sulphate
   Sulfate [extracellular space] + Methylmalonate [cytosol] ⇌ Sulfate [cytosol] + Methylmalonate [extracellular space]
   Evidence: PMID 18213522
   Note: In agreement with these observations, brain mitochondrial swelling experiments indicate that MMA is an important inhibitor of succinate transport by the dicarboxylate carrier.

404. Transport of Methylmalonate, Antiport with Sulphite
   Methylmalonate [cytosol] + Sulfite [extracellular space] ⇌ Sulfite [cytosol] + Methylmalonate [extracellular space]
   Evidence: PMID 18213522
   Note: In agreement with these observations, brain mitochondrial swelling experiments indicate that MMA is an important inhibitor of succinate transport by the dicarboxylate carrier.

405. Transport of Methylmalonate, Antiport with Thio-Sulphate
   Thiosulfate [extracellular space] + Methylmalonate [cytosol] ⇌ Thiosulfate [cytosol] + Methylmalonate [extracellular space]
   Evidence: PMID 18213522
   Note: In agreement with these observations, brain mitochondrial swelling experiments indicate that MMA is an important inhibitor of succinate transport by the dicarboxylate carrier.

406. Transport of Methylmalonate, Antiport with Phsophate
   Orthophosphate [extracellular space] + Methylmalonate [cytosol] ⇌ Orthophosphate [cytosol] + Methylmalonate [extracellular space]
   Evidence: PMID 18213522
   Note: In agreement with these observations, brain mitochondrial swelling experiments indicate that MMA is an important inhibitor of succinate transport by the dicarboxylate carrier.

407. Thiosulfate Transport via Sodium Symport
   3 Sodium [extracellular space] + Thiosulfate [extracellular space] ⇌ 3 Sodium [cytosol] + Thiosulfate [cytosol]
   Genes: SLC13A1
   Evidence: PMID 10811962, 11161786

408. HMR 3951
   Sodium [cytosol] + Sulfite [cytosol] ⇌ Sodium [extracellular space] + Sulfite [extracellular space]

409. HMR_7700
   3 Sodium [extracellular space] + Sulfate [extracellular space] → 3 Sodium [cytosol] + Sulfate [cytosol]
   Genes: SLC13A1

410. HMR_9590
   2 H+ [extracellular space] + Sulfate [extracellular space] → 2 H+ [cytosol] + Sulfate [cytosol]
   Genes: SLC26A1 or SLC26A2

411. Ursodeoxycholic acid transport via sodium cotransport
   2 Sodium [extracellular space] + Ursodeoxycholate [extracellular space] → 2 Sodium [cytosol] + Ursodeoxycholate [cytosol]
   Genes: (SLC10A1) or (SLC10A2)
   Evidence: PMID 25210150, 26579438
   Note: The Na+-taurocholic acid co-transporting polypeptide (NTCP; SLC10A1) is one of the main transporters on the sinusoidal membrane of the hepatocytes. The apical sodium dependent bile acid transporter (ASBT; SLC10A2) is the major transporter on the brush border membrane of  the ileal enterocyte. AH

412. Organic Anion Transporter 5 Utilized Transport
   Prostaglandin I2 [extracellular space] ⇌ Prostaglandin I2 [cytosol]
   Genes: SLC22A10
   Evidence: PMID 11023036, 12739169, 12856180, 12883891, 1554704, 18021224, 4553030, 793184, 8725559, 8781017

413. Formation of Prostaglandin I2
   Prostaglandin I2 ⇌ 15-Keto-Prostaglandin F2A  (cytosol)
   Evidence: PMID 21962087
   Note: smiley solution for gap filling. Removed water from reactant side for mass balance.

414. Transport of 15-Keto-Prostaglandin F2A, Lactate Antiport
   (S)-Lactate [extracellular space] + 15-Keto-Prostaglandin F2A [cytosol] ⇌ (S)-Lactate [cytosol] + 15-Keto-Prostaglandin F2A [extracellular space]
   Evidence: PMID 11997326

415. Major Facilitator (Mfs) Tcdb:2.A.1.13.1
   (S)-Lactate [cytosol] + Pyruvate [extracellular space] ⇌ Pyruvate [cytosol] + (S)-Lactate [extracellular space]
   Genes: SLC16A1
   Evidence: PMID 12739169

416. Major Facilitator (Mfs) Tcdb:2.A.1.13.1
   2-Oxoglutarate [extracellular space] + (S)-Lactate [cytosol] ⇌ 2-Oxoglutarate [cytosol] + (S)-Lactate [extracellular space]
   Genes: SLC16A1
   Evidence: PMID 12739169

417. Major Facilitator (Mfs) Tcdb:2.A.1.13.1
   2-Oxoglutarate [extracellular space] + Butyrate [cytosol] ⇌ 2-Oxoglutarate [cytosol] + Butyrate [extracellular space]
   Genes: SLC16A1
   Evidence: PMID 12739169

418. Major Facilitator (Mfs) Tcdb:2.A.1.13.1
   2-Oxoglutarate [extracellular space] + All-Trans-Retinoate [cytosol] ⇌ 2-Oxoglutarate [cytosol] + All-Trans-Retinoate [extracellular space]
   Genes: SLC16A1
   Evidence: PMID 12739169

419. Transport of Kynurenic Acid
   2-Oxoglutarate [cytosol] + Kynurenic Acid [extracellular space] ⇌ 2-Oxoglutarate [extracellular space] + Kynurenic Acid [cytosol]
   Genes: SLC22A6 or SLC22A8

420. Transport of 2-Oxoadipate by Alpha-Ketoglutarate Antiport
   2-Oxoadipate [cytosol] + 2-Oxoglutarate [extracellular space] ⇌ 2-Oxoglutarate [cytosol] + 2-Oxoadipate [extracellular space]
   Note: similar transport mechanism for mitochondrial transport of 2-oxoadipate, EntrezGene ID: 89874

421. Transport of Homovanillate by Oat3
   Homovanillate [cytosol] + 2-Oxoglutarate [extracellular space] ⇌ 2-Oxoglutarate [cytosol] + Homovanillate [extracellular space]
   Genes: SLC22A8
   Evidence: PMID 11967025, 12679720, 21865262

422. Transport of 3-Hydroxy-Glutarate, Extracellular, Antiport
   2-Oxoglutarate [extracellular space] + 3-Hydroxy-Glutarate [cytosol] ⇌ 2-Oxoglutarate [cytosol] + 3-Hydroxy-Glutarate [extracellular space]
   Genes: SLC22A8
   Note: Last but not least, to increase the efflux of Glutaric acid (GA) and 3-hydroxyglutaric acids (3-OH-GA) from the CNS compartment trans-stimulation of specific transporters, such as OAT3 (Ohtsuki et al. 2002

423. Transport of 2-Hydroxy-Glutarate, Extracellular, Antiport
   2-Oxoglutarate [extracellular space] + 2-Hydroxy-Glutarate [cytosol] ⇌ 2-Oxoglutarate [cytosol] + 2-Hydroxy-Glutarate [extracellular space]
   Genes: SLC22A8
   Note: Last but not least, to increase the efflux of Glutaric acid (GA) and 3-hydroxyglutaric acids (3-OH-GA) from the CNS compartment trans-stimulation of specific transporters, such as OAT3 (Ohtsuki et al. 2002

424. Transport of Glutarate, Extracellular, Antiport
   2-Oxoglutarate [extracellular space] + Glutarate [cytosol] ⇌ 2-Oxoglutarate [cytosol] + Glutarate [extracellular space]
   Genes: SLC22A8
   Note: Last but not least, to increase the efflux of Glutaric acid (GA) and 3-hydroxyglutaric acids (3-OH-GA) from the CNS compartment trans-stimulation of specific transporters, such as OAT3 (Ohtsuki et al. 2002

425. Transport by Oat1/Oat3 into Extracellular Space
   2-Oxoglutarate [cytosol] + 5-Hydroxytryptophol [extracellular space] ⇌ 2-Oxoglutarate [extracellular space] + 5-Hydroxytryptophol [cytosol]
   Genes: SLC22A6 or SLC22A8
   Evidence: PMID 14737013
   Note: Neurotransmitter metabolites, namely, 5-methoxyindole-3-acetic acid (5-MI-3-AA), homovanillic acid (HVA), vanilmandelic acid (VMA), 3,4-dihydroxyphenylacetic acid (DOPAC), 5-hydroxyindole-3-acetic acid (5-HI-3-AA), N-acetyl-5-hydroxytryptamine (NA-5-HTT), melatonin, 5-methoxytryptamine (5-MTT), 3,4-dihidroxymandelic acid (DHMA), 5-hydroxytryptophol, and 5-methoxytryptophol (5-MTP), but not methanephrine (MN), normethanephrine (NMN), and 3-methyltyramine (3-MT), at 2 mM, inhibited para-aminohippuric acid uptake mediated by hOAT1. On the other hand, melatonin, 5-MI-3-AA, NA-5-HTT, 5-MTT, 5-MTP, 

426. HMR 9623
   2-Oxoglutarate [cytosol] + 3Beta-Hydroxyandrost-5-En-17-One 3-Sulfate [extracellular space] → 2-Oxoglutarate [extracellular space] + 3Beta-Hydroxyandrost-5-En-17-One 3-Sulfate [cytosol]
   Genes: SLC22A7 or SLC22A11

427. HMR 9624
   2-Oxoglutarate [cytosol] + Estrone 3-Sulfate [extracellular space] → 2-Oxoglutarate [extracellular space] + Estrone 3-Sulfate [cytosol]
   Genes: SLC22A7 or SLC22A11

428. Transport of Kynurenic Acid
   Kynurenic Acid [extracellular space] ⇌ Kynurenic Acid [cytosol]

429. Major Facilitator (Mfs) Tcdb:2.A.1.13.1
   Formate [extracellular space] + All-Trans-Retinoate [cytosol] ⇌ Formate [cytosol] + All-Trans-Retinoate [extracellular space]
   Genes: SLC16A1
   Evidence: PMID 12739169

430. Major Facilitator (Mfs) Tcdb:2.A.1.13.1
   Formate [extracellular space] + (S)-Lactate [cytosol] ⇌ Formate [cytosol] + (S)-Lactate [extracellular space]
   Genes: SLC16A1
   Evidence: PMID 12739169